Folate Metabolism in Bacteroides sp.
Subsystem of Bacteroides sp. 3_1_23 (cgj-tang/MAMBO_MCMC_run), a genome-scale metabolic model of Bacteroides sp.. It holds 19 reactions and 19 genes.
The model file names no subsystems; reactions are grouped by the subsystem or pathway that their identifiers have in BiGG, VMH, KEGG or MetaCyc, so a group may be only a fragment of its pathway.

1. alkaline phosphatase (Dihydroneopterin), EC 3.1.3.1
   7,8-dihydroneopterin 3'-triphosphate(4-) + 3 H2O => Dihydroneopterin + 2 H+ + 3 phosphate  (cytosol)
   Genes: 0000000.0.peg.1999 or 0000000.0.peg.2860 or 0000000.0.peg.4508

2. dihydroneopterin aldolase, EC 4.1.2.25
   Dihydroneopterin => 6-hydroxymethyl dihydropterin + glycolaldehyde  (cytosol)
   Genes: 457390.3.peg.3364

3. Glycolaldehyde dehydrogenase, EC 1.2.1.21
   glycolaldehyde + H2O + NAD+ => glycolate + 2 H+ + NADH  (cytosol)

4. Meso-diaminopimelate D-dehydrogenase, EC 1.4.1.16
   meso-2,6-Diaminoheptanedioate + H2O + NADP+ <=> H+ + L-2-Amino-6-oxopimelate + NADPH + Ammonium  (cytosol)
   Genes: 457390.3.peg.3508

5. dihydrofolate reductase, EC 1.5.1.3
   7,8-Dihydrofolate + NADP+ <=> Folate + NADPH  (cytosol)
   Genes: 0000000.0.peg.1105 or 0000000.0.peg.3486

6. Formiminotetrahydrofolate cyclodeaminase (EC 4.3.1.4), EC 3.2.1.18
   5-Formiminotetrahydrofolate + 2 H+ <=> 5,10-Methenyltetrahydrofolate + Ammonium  (cytosol)
   Genes: 0000000.0.peg.626

7. methenyltetrahydrofolate cyclohydrolase, EC 3.5.4.9
   H2O + 5,10-Methenyltetrahydrofolate <=> 10-Formyltetrahydrofolate + H+  (cytosol)
   Genes: 0000000.0.peg.1575 or 0000000.0.peg.523

8. folylpolyglutamate synthetase (10fthf), EC 6.3.2.17
   10-Formyltetrahydrofolate + ATP + 4 L-glutamate(1-) => 10-formyltetrahydrofolate-[Glu](5) + ADP + 3 H2O + H+ + phosphate  (cytosol)
   Genes: 0000000.0.peg.3947

9. formyltetrahydrofolate deformylase, EC 3.5.1.10
   10-Formyltetrahydrofolate + H2O => Formate + H+ + 5,6,7,8-Tetrahydrofolate  (cytosol)
   Genes: 0000000.0.peg.1253

10. Formate-tetrahydrofolate ligase, EC 6.3.2.17
   ATP + Formate + 5,6,7,8-Tetrahydrofolate => 10-Formyltetrahydrofolate + ADP + phosphate  (cytosol)
   Genes: 0000000.0.peg.523

11. folylpolyglutamate synthetase, EC 6.3.2.17
   ATP + 4 L-glutamate(1-) + 5,6,7,8-Tetrahydrofolate => pentaglutamyl folate (THF) + ADP + 3 H2O + H+ + phosphate  (cytosol)
   Genes: 457390.3.peg.3947

12. TetrahydrofolateL-glutamate gamma-ligase (ADP-forming), EC 6.3.2.17
   ATP + L-glutamate(1-) + 5,6,7,8-Tetrahydrofolate => ADP + H+ + phosphate + Tetrahydrofolyl-[Glu](2)  (cytosol)
   Genes: 0000000.0.peg.3947

13. Glutamate formiminotransferase (EC 2.1.2.5) @ Glutamate formyltransferase
   5-Formiminotetrahydrofolate + L-glutamate(1-) <=> N-Formimidoyl-L-glutamate + H+ + 5,6,7,8-Tetrahydrofolate  (cytosol)
   Genes: 0000000.0.peg.628

14. methylenetetrahydrofolate dehydrogenase (NADP), EC 1.5.1.5
   5,10-Methylenetetrahydrofolate + NADP+ <=> 5,10-Methenyltetrahydrofolate + NADPH  (cytosol)
   Genes: 0000000.0.peg.1575

15. 5-formethyltetrahydrofolate cyclo-ligase, EC 6.3.3.2
   5-formyltetrahydrofolate(2-) + ATP => ADP + 5,10-Methenyltetrahydrofolate + phosphate  (cytosol)
   Genes: 0000000.0.peg.4402

16. 2-amino-4-hydroxy-6-hydroxymethyldihydropteridine diphosphokinase, EC 2.7.6.3
   2-Amino-4-hydroxy-6-hydroxymethyl-7,8-dihydropteridine + ATP => 2-Amino-4-hydroxy-6-hydroxymethyl-7,8-dihydropteridine diphosphate + AMP + H+  (cytosol)
   Genes: 0000000.0.peg.2098 or 0000000.0.peg.491

17. dihydropteroate synthase, EC 2.5.1.15
   2-Amino-4-hydroxy-6-hydroxymethyl-7,8-dihydropteridine diphosphate + 4-Aminobenzoate => Dihydropteroate + Diphosphate  (cytosol)
   Genes: 0000000.0.peg.2816

18. methylenetetrahydrofolate reductase NADPH2, EC 1.5.1.20
   5-Methyltetrahydrofolate + NADP+ <=> 2 H+ + 5,10-Methylenetetrahydrofolate + NADPH  (cytosol)
   Genes: 0000000.0.peg.3004

19. 5-methyltetrahydrofolate:NAD+ oxidoreductase One carbon pool by folate / Methane metabolism EC:1.5.1.20
   5-Methyltetrahydrofolate + NAD+ <=> 2 H+ + 5,10-Methylenetetrahydrofolate + NADH  (cytosol)
   Genes: 0000000.0.peg.3004